Lreu_ca_gp (Lactobacillus_reuteri_MM41A_GEM): Pyruvate metabolism
Organism: Limosilactobacillus reuteri
9 reactions and 10 genes.
The model file names no subsystems; reactions are grouped by the subsystem or pathway that their identifiers have in BiGG, VMH, KEGG or MetaCyc, so a group may be only a fragment of its pathway.

reaction | equation | compartment | EC | gene rule | PMID
Acetate kinase | Acetate + ATP <-> Acetyl phosphate + ADP | cytosol | 2.7.2.15 | G_MBLCLPDI_00611 or G_MBLCLPDI_01889 | -
Phosphotransacetylase | Acetyl-CoA + Phosphate <-> Acetyl phosphate + CoA | cytosol | 2.3.1.8 | G_MBLCLPDI_00439 | -
Aldose reductase (acetol) | Acetol + H+ + NADPH -> (S)-Propane-1,2-diol + NADP+ | cytosol | - | G_MBLCLPDI_01890 | -
D-Lactaldehyde NAD+ oxidoreductase (glutathione-formylating) | Reduced glutathione + D-Lactaldehyde + NAD+ <-> H+ + (R)-S-Lactoylglutathione + NADH | cytosol | - | - | -
D-lactate dehydrogenase | D-Lactate + NAD+ <-> H+ + NADH + Pyruvate | cytosol | 1.1.1.28 | G_MBLCLPDI_00047 or G_MBLCLPDI_01848 | -
Sodium transport out via ABC system | ATP [cytosol] + H2O [cytosol] + Sodium [cytosol] -> ADP [cytosol] + H+ [cytosol] + Phosphate [cytosol] + Sodium [extracellular space] | several | 3.6.3.15, 3.6.3.7 | G_MBLCLPDI_01397 | -
Acetaldehyde dehydrogenase (acetylating) | Acetaldehyde + CoA + NAD+ <-> Acetyl-CoA + H+ + NADH | cytosol | 1.2.1.10 | G_MBLCLPDI_00350 | -
Alcohol dehydrogenase  reverse rxn  acetaldehyde   ethanol | Acetaldehyde + H+ + NADH -> Ethanol + NAD+ | cytosol | 1.1.1.71 | G_MBLCLPDI_01648 or G_MBLCLPDI_01693 | -
Alcohol dehydrogenase (ethanol) | Ethanol + NAD+ <-> Acetaldehyde + H+ + NADH | cytosol | 1.1.1.71 | G_MBLCLPDI_01648 or G_MBLCLPDI_01693 or G_MBLCLPDI_01890 | -